One subsystem of AGORA 1.03 Cronobacter sakazakii ATCC BAA-894, a genome-scale metabolic model of Cronobacter sakazakii ATCC BAA-894: 11 reactions and 13 genes.

- L-alanine + H+ + Pimeloyl-CoA <-> 8-Amino-7-oxononanoate + CO2 + CoA in the cytosol. 8-amino-7-oxononanoate synthase (EC 2.3.1.47), encoded by g.683.peg.1012.
- 8-Amino-7-oxononanoate + S-Adenosyl-L-methionine <-> S-Adenosyl-4-methylthio-2-oxobutanoate + 7,8-Diaminononanoate in the cytosol. adenosylmethionine-8-amino-7-oxononanoate transaminase (EC 2.6.1.62), encoded by 290339.8.peg.2294.
- ATP + CO2 + 7,8-Diaminononanoate -> ADP + Dethiobiotin + 3 H+ + phosphate in the cytosol. dethiobiotin synthase (EC 6.3.3.3), encoded by 290339.8.peg.1546 or 290339.8.peg.2290.
- S-Adenosyl-L-methionine + Dethiobiotin + Sulfur -> Biotin + 5-Deoxyadenosine + H+ + L-methionine in the cytosol. Biotin synthase (EC 2.8.1.6), encoded by 290339.8.peg.2293.
- L-alanine + H+ + Pimeloyl-ACP <-> 8-Amino-7-oxononanoate + acyl carrier protein + CO2 in the cytosol. 8-amino-7-oxononanoate synthase (pimeloyl-ACP) (EC 2.3.1.47), encoded by 290339.8.peg.2292.
- d-biotin d-sulfoxide + H+ + NADH -> Biotin + H2O + NAD+ in the cytosol. Biotin sulfoxide reductase, encoded by g.683.peg.3265.
- d-biotin d-sulfoxide + H+ + NADPH -> Biotin + H2O + NADP+ in the cytosol. Biotin sulfoxide reductase (EC 1.-.-.-), encoded by g.683.peg.3265.
- Holocarboxylase (biotin covalent bound to Lys residue of apoC) + ATP + Bicarbonate -> ADP + Carboxybiotin-carboxyl-carrier protein + H+ + phosphate in the cytosol. biotin-carboxyl-carrier-protein:carbon-dioxide ligase (ADP-forming), encoded by unknown gene and g.683.peg.2182 and g.683.peg.2231 and g.683.peg.2751.
- Biocytin + H2O -> Biotin + L-lysinium(1+) in the cytosol. Biotinidase (Biotin) (EC 3.5.1.12), encoded by g.683.peg.2620.
- Enoylpimeloyl-ACP methyl ester + H+ + NADPH -> NADP+ + Pimeloyl-ACP methyl ester in the cytosol. Enoyl-ACP-reductase (FabI), encoded by 290339.8.peg.2291.
- H2O + Pimeloyl-ACP methyl ester -> H+ + methanol + Pimeloyl-ACP in the cytosol. Cleavage of ester from pimeloyl-ACP methyl ester (BioH), encoded by 290339.8.peg.3853.

Subsystem: Biotin metabolism